Biosynthesis of amino acids - Flavobacterium pectinovorum
KEGG pathway fpec01230
Organism: Flavobacterium pectinovorum (Prokaryotes > Bacteria > Bacteroidota > Flavobacterium)
Derived from the reference map by orthology, which does not show that the pathway is active here.
Class: Pathway map

Lysine biosynthesis, DAP aminotransferase pathway, aspartate => lysine (module M00527, complete in this genome)
1) L-Aspartate => 4-Phospho-L-aspartate. ATP + L-Aspartate <=> ADP + 4-Phospho-L-aspartate (R00480, EC 2.7.2.4). Catalysed by aspartate kinase: Q1W71_15015; bifunctional aspartokinase / homoserine dehydrogenase 1: thrA (Q1W71_00930), Q1W71_19720, thrA (Q1W71_19735).
2) 4-Phospho-L-aspartate => L-Aspartate 4-semialdehyde. L-Aspartate 4-semialdehyde + Orthophosphate + NADP+ <=> 4-Phospho-L-aspartate + NADPH + H+ (R02291, EC 1.2.1.11). Catalysed by aspartate-semialdehyde dehydrogenase: Q1W71_18865.
3) L-Aspartate 4-semialdehyde => (2S,4S)-4-Hydroxy-2,3,4,5-tetrahydrodipicolinate. L-Aspartate 4-semialdehyde + Pyruvate <=> (2S,4S)-4-Hydroxy-2,3,4,5-tetrahydrodipicolinate + H2O (R10147, EC 4.3.3.7). Catalysed by 4-hydroxy-tetrahydrodipicolinate synthase: dapA (Q1W71_01655).
4) (2S,4S)-4-Hydroxy-2,3,4,5-tetrahydrodipicolinate => 2,3,4,5-Tetrahydrodipicolinate. 2,3,4,5-Tetrahydrodipicolinate + NAD+ + H2O <=> (2S,4S)-4-Hydroxy-2,3,4,5-tetrahydrodipicolinate + NADH + H+ (R04198, EC 1.17.1.8). Catalysed by 4-hydroxy-tetrahydrodipicolinate reductase: Q1W71_04780, dapB (Q1W71_12880). Alternatively: 2,3,4,5-Tetrahydrodipicolinate + NADP+ + H2O <=> (2S,4S)-4-Hydroxy-2,3,4,5-tetrahydrodipicolinate + NADPH + H+ (R04199, EC 1.17.1.8). Catalysed by 4-hydroxy-tetrahydrodipicolinate reductase: Q1W71_04780, dapB.
5) 2,3,4,5-Tetrahydrodipicolinate => LL-2,6-Diaminoheptanedioate. LL-2,6-Diaminoheptanedioate + 2-Oxoglutarate <=> 2,3,4,5-Tetrahydrodipicolinate + L-Glutamate + H2O (R07613, EC 2.6.1.83). Catalysed by LL-diaminopimelate aminotransferase: Q1W71_14905.
6) LL-2,6-Diaminoheptanedioate <=> meso-2,6-Diaminoheptanedioate (R02735, EC 5.1.1.7). Catalysed by diaminopimelate epimerase: dapF (Q1W71_11535).
7) meso-2,6-Diaminoheptanedioate => L-Lysine. meso-2,6-Diaminoheptanedioate <=> L-Lysine + CO2 (R00451, EC 4.1.1.20). Catalysed by diaminopimelate decarboxylase: lysA (Q1W71_23785).

Histidine biosynthesis, PRPP => histidine (module M00026, complete in this genome)
1) 5-Phospho-alpha-D-ribose 1-diphosphate => 1-(5-Phospho-D-ribosyl)-ATP. 1-(5-Phospho-D-ribosyl)-ATP + Diphosphate <=> ATP + 5-Phospho-alpha-D-ribose 1-diphosphate (R01071, EC 2.4.2.17). Catalysed by ATP phosphoribosyltransferase: hisG (Q1W71_04580).
2) 1-(5-Phospho-D-ribosyl)-ATP => Phosphoribosyl-AMP. 1-(5-Phospho-D-ribosyl)-ATP + H2O <=> Phosphoribosyl-AMP + Diphosphate (R04035, EC 3.6.1.31). Catalysed by phosphoribosyl-AMP cyclohydrolase / phosphoribosyl-ATP pyrophosphohydrolase: hisIE (Q1W71_04620).
3) Phosphoribosyl-AMP => 5-(5-Phospho-D-ribosylaminoformimino)-1-(5-phosphoribosyl)-imidazole-4-carboxamide. Phosphoribosyl-AMP + H2O <=> 5-(5-Phospho-D-ribosylaminoformimino)-1-(5-phosphoribosyl)-imidazole-4-carboxamide (R04037, EC 3.5.4.19). Catalysed by phosphoribosyl-AMP cyclohydrolase / phosphoribosyl-ATP pyrophosphohydrolase: hisIE.
4) 5-(5-Phospho-D-ribosylaminoformimino)-1-(5-phosphoribosyl)-imidazole-4-carboxamide <=> N-(5'-Phospho-D-1'-ribulosylformimino)-5-amino-1-(5''-phospho-D-ribosyl)-4-imidazolecarboxamide (R04640, EC 5.3.1.16). Catalysed by phosphoribosylformimino-5-aminoimidazole carboxamide ribotide isomerase: hisA (Q1W71_04605).
5) N-(5'-Phospho-D-1'-ribulosylformimino)-5-amino-1-(5''-phospho-D-ribosyl)-4-imidazolecarboxamide => D-erythro-1-(Imidazol-4-yl)glycerol 3-phosphate. N-(5'-Phospho-D-1'-ribulosylformimino)-5-amino-1-(5''-phospho-D-ribosyl)-4-imidazolecarboxamide + L-Glutamine <=> D-erythro-1-(Imidazol-4-yl)glycerol 3-phosphate + 1-(5'-Phosphoribosyl)-5-amino-4-imidazolecarboxamide + L-Glutamate (R04558, EC 4.3.2.10). Catalysed by imidazole glycerol-phosphate synthase subunit HisF: hisF (Q1W71_04615); imidazole glycerol-phosphate synthase subunit HisH: hisH (Q1W71_04600).
6) D-erythro-1-(Imidazol-4-yl)glycerol 3-phosphate => 3-(Imidazol-4-yl)-2-oxopropyl phosphate. D-erythro-1-(Imidazol-4-yl)glycerol 3-phosphate <=> 3-(Imidazol-4-yl)-2-oxopropyl phosphate + H2O (R03457, EC 4.2.1.19). Catalysed by imidazoleglycerol-phosphate dehydratase / histidinol-phosphatase: hisB (Q1W71_04595).
7) 3-(Imidazol-4-yl)-2-oxopropyl phosphate => L-Histidinol phosphate. L-Histidinol phosphate + 2-Oxoglutarate <=> 3-(Imidazol-4-yl)-2-oxopropyl phosphate + L-Glutamate (R03243, EC 2.6.1.9). Catalysed by histidinol-phosphate aminotransferase: hisC (Q1W71_04590).
8) L-Histidinol phosphate => L-Histidinol. L-Histidinol phosphate + H2O <=> L-Histidinol + Orthophosphate (R03013, EC 3.1.3.15). Catalysed by imidazoleglycerol-phosphate dehydratase / histidinol-phosphatase: hisB.
9) L-Histidinol => L-Histidinal. L-Histidinol + NAD+ <=> L-Histidinal + NADH + H+ (R03012, EC 1.1.1.23). Catalysed by histidinol dehydrogenase: hisD (Q1W71_04585).
10) L-Histidinal => L-Histidine. L-Histidinal + H2O + NAD+ <=> L-Histidine + NADH + H+ (R01163, EC 1.1.1.23). Catalysed by histidinol dehydrogenase: hisD.

Tryptophan biosynthesis, chorismate => tryptophan (module M00023, complete in this genome)
1) Chorismate => Anthranilate. Chorismate + Ammonia <=> Anthranilate + Pyruvate + H2O (R00985, EC 4.1.3.27). Catalysed by anthranilate synthase component I: Q1W71_10510; anthranilate synthase component II: Q1W71_10520. Alternatively: Chorismate + L-Glutamine <=> Anthranilate + Pyruvate + L-Glutamate (R00986, EC 4.1.3.27). Catalysed by anthranilate synthase component I: Q1W71_10510; anthranilate synthase component II: Q1W71_10520.
2) Anthranilate => N-(5-Phospho-D-ribosyl)anthranilate. N-(5-Phospho-D-ribosyl)anthranilate + Diphosphate <=> Anthranilate + 5-Phospho-alpha-D-ribose 1-diphosphate (R01073, EC 2.4.2.18). Catalysed by anthranilate phosphoribosyltransferase: trpD (Q1W71_10535).
3) N-(5-Phospho-D-ribosyl)anthranilate <=> 1-(2-Carboxyphenylamino)-1-deoxy-D-ribulose 5-phosphate (R03509, EC 5.3.1.24). Catalysed by phosphoribosylanthranilate isomerase: Q1W71_10545.
4) 1-(2-Carboxyphenylamino)-1-deoxy-D-ribulose 5-phosphate => Indoleglycerol phosphate. 1-(2-Carboxyphenylamino)-1-deoxy-D-ribulose 5-phosphate <=> Indoleglycerol phosphate + CO2 + H2O (R03508, EC 4.1.1.48). Catalysed by indole-3-glycerol phosphate synthase: trpC (Q1W71_10540).
5) Indoleglycerol phosphate => L-Tryptophan. L-Serine + Indoleglycerol phosphate <=> L-Tryptophan + D-Glyceraldehyde 3-phosphate + H2O (R02722, EC 4.2.1.20). Catalysed by tryptophan synthase alpha chain: trpA (Q1W71_10565); tryptophan synthase beta chain: trpB (Q1W71_10550).

Glycolysis, core module involving three-carbon compounds (module M00002, complete in this genome)
1) Glycerone phosphate <=> D-Glyceraldehyde 3-phosphate. D-Glyceraldehyde 3-phosphate <=> Glycerone phosphate (R01015, EC 5.3.1.1). Catalysed by triosephosphate isomerase (TIM): tpiA (Q1W71_01480).
2) D-Glyceraldehyde 3-phosphate <=> 3-Phospho-D-glyceroyl phosphate. D-Glyceraldehyde 3-phosphate + Orthophosphate + NAD+ <=> 3-Phospho-D-glyceroyl phosphate + NADH + H+ (R01061, EC 1.2.1.12). Catalysed by glyceraldehyde 3-phosphate dehydrogenase (phosphorylating): gap (Q1W71_08945), Q1W71_11545, gap (Q1W71_12995).
3) 3-Phospho-D-glyceroyl phosphate <=> 3-Phospho-D-glycerate. ATP + 3-Phospho-D-glycerate <=> ADP + 3-Phospho-D-glyceroyl phosphate (R01512, EC 2.7.2.3). Catalysed by phosphoglycerate kinase: Q1W71_17115.
4) 3-Phospho-D-glycerate <=> 2-Phospho-D-glycerate. 2-Phospho-D-glycerate <=> 3-Phospho-D-glycerate (R01518, EC 5.4.2.12). Catalysed by 2,3-bisphosphoglycerate-independent phosphoglycerate mutase: gpmI (Q1W71_21100).
5) 2-Phospho-D-glycerate <=> Phosphoenolpyruvate. 2-Phospho-D-glycerate <=> Phosphoenolpyruvate + H2O (R00658, EC 4.2.1.11). Catalysed by enolase 1/2/3: eno (Q1W71_13725).
6) Phosphoenolpyruvate => Pyruvate. ATP + Pyruvate <=> ADP + Phosphoenolpyruvate (R00200, EC 2.7.1.40). Catalysed by pyruvate kinase: pyk (Q1W71_18030).

Threonine biosynthesis, aspartate => homoserine => threonine (module M00018, complete in this genome)
1) L-Aspartate => 4-Phospho-L-aspartate. Reaction R00480 (Q1W71_15015, thrA, Q1W71_19720), as in step 1 of module M00527.
2) 4-Phospho-L-aspartate => L-Aspartate 4-semialdehyde. Reaction R02291 (Q1W71_18865), as in step 2 of module M00527.
3) L-Aspartate 4-semialdehyde => L-Homoserine. L-Homoserine + NAD+ <=> L-Aspartate 4-semialdehyde + NADH + H+ (R01773, EC 1.1.1.3). Catalysed by bifunctional aspartokinase / homoserine dehydrogenase 1: thrA, Q1W71_19720. Alternatively: L-Homoserine + NADP+ <=> L-Aspartate 4-semialdehyde + NADPH + H+ (R01775, EC 1.1.1.3). Catalysed by bifunctional aspartokinase / homoserine dehydrogenase 1: thrA, Q1W71_19720.
4) L-Homoserine => O-Phospho-L-homoserine. ATP + L-Homoserine <=> ADP + O-Phospho-L-homoserine (R01771, EC 2.7.1.39). Catalysed by homoserine kinase: Q1W71_00925.
5) O-Phospho-L-homoserine => L-Threonine. O-Phospho-L-homoserine + H2O <=> L-Threonine + Orthophosphate (R01466, EC 4.2.3.1). Catalysed by threonine synthase: thrC (Q1W71_00920).

Pentose phosphate pathway, non-oxidative phase, fructose-6P => ribose-5P (module M00007, complete in this genome)
1) D-Fructose 6-phosphate + D-Glyceraldehyde 3-phosphate <=> D-Erythrose 4-phosphate + D-Xylulose 5-phosphate (R01067, EC 2.2.1.1). Catalysed by transketolase: Q1W71_11695, Q1W71_11700.
2) D-Erythrose 4-phosphate + D-Fructose 6-phosphate <=> Sedoheptulose 7-phosphate + D-Glyceraldehyde 3-phosphate. Sedoheptulose 7-phosphate + D-Glyceraldehyde 3-phosphate <=> D-Erythrose 4-phosphate + D-Fructose 6-phosphate (R08575, EC 2.2.1.2). Catalysed by transaldolase: fsa (Q1W71_08225), fsa (Q1W71_08820).
3) Sedoheptulose 7-phosphate + D-Glyceraldehyde 3-phosphate <=> D-Ribose 5-phosphate + D-Xylulose 5-phosphate (R01641, EC 2.2.1.1). Catalysed by transketolase: Q1W71_11695, Q1W71_11700.
4) D-Xylulose 5-phosphate <=> D-Ribulose 5-phosphate. D-Ribulose 5-phosphate <=> D-Xylulose 5-phosphate (R01529, EC 5.1.3.1). Catalysed by ribulose-phosphate 3-epimerase: rpe (Q1W71_19435).
5) D-Ribulose 5-phosphate <=> D-Ribose 5-phosphate. D-Ribose 5-phosphate <=> D-Ribulose 5-phosphate (R01056, EC 5.3.1.6). Catalysed by ribose 5-phosphate isomerase B: rpiB (Q1W71_17325).

Isoleucine biosynthesis, pyruvate => 2-oxobutanoate (module M00535, complete in this genome)
1) Pyruvate => (R)-2-Methylmalate. Acetyl-CoA + Pyruvate + H2O <=> (R)-2-Methylmalate + CoA (R07399, EC 2.3.3.21). Catalysed by (R)-citramalate synthase: Q1W71_18785.
2) (R)-2-Methylmalate => 2-Methylmaleate. (R)-2-Methylmalate <=> 2-Methylmaleate + H2O (R03896, EC 4.2.1.35). Catalysed by 3-isopropylmalate/(R)-2-methylmalate dehydratase large subunit: leuC (Q1W71_18800); 3-isopropylmalate/(R)-2-methylmalate dehydratase small subunit: leuD (Q1W71_18790).
3) 2-Methylmaleate => D-erythro-3-Methylmalate. 2-Methylmaleate + H2O <=> D-erythro-3-Methylmalate (R03898, EC 4.2.1.35). Catalysed by 3-isopropylmalate/(R)-2-methylmalate dehydratase large subunit: leuC; 3-isopropylmalate/(R)-2-methylmalate dehydratase small subunit: leuD.
4) D-erythro-3-Methylmalate => 2-Oxobutanoate. 2-Oxobutanoate + CO2 + NADH + H+ <=> D-erythro-3-Methylmalate + NAD+ (R00994, EC 1.1.1.85). Catalysed by 3-isopropylmalate dehydrogenase: leuB (Q1W71_04660), leuB (Q1W71_18770).

Serine biosynthesis, glycerate-3P => serine (module M00020, complete in this genome)
1) 3-Phospho-D-glycerate <=> 3-Phosphonooxypyruvate. 3-Phospho-D-glycerate + NAD+ <=> 3-Phosphonooxypyruvate + NADH + H+ (R01513, EC 1.1.1.95). Catalysed by D-3-phosphoglycerate dehydrogenase / 2-oxoglutarate reductase: Q1W71_00360, Q1W71_16550.
2) 3-Phosphonooxypyruvate <=> O-Phospho-L-serine. O-Phospho-L-serine + 2-Oxoglutarate <=> 3-Phosphonooxypyruvate + L-Glutamate (R04173, EC 2.6.1.52). Catalysed by phosphoserine aminotransferase: serC (Q1W71_00365).
3) O-Phospho-L-serine => L-Serine. O-Phospho-L-serine + H2O <=> L-Serine + Orthophosphate (R00582, EC 3.1.3.3). Catalysed by phosphoserine phosphatase: serB (Q1W71_20845).

Citrate cycle, first carbon oxidation, oxaloacetate => 2-oxoglutarate (module M00010, complete in this genome)
1) Oxaloacetate + Acetyl-CoA => Citrate. Citrate + CoA <=> Acetyl-CoA + H2O + Oxaloacetate (R00351, EC 2.3.3.1). Catalysed by citrate synthase: Q1W71_13720.
2) Citrate => Isocitrate. Citrate <=> cis-Aconitate + H2O (R01325, EC 4.2.1.3). Catalysed by aconitate hydratase: acnA (Q1W71_08085), Q1W71_22505; aconitate hydratase 2 / 2-methylisocitrate dehydratase: Q1W71_22500. Then: Isocitrate <=> cis-Aconitate + H2O (R01900, EC 4.2.1.3). Catalysed by aconitate hydratase: acnA, Q1W71_22505; aconitate hydratase 2 / 2-methylisocitrate dehydratase: Q1W71_22500. Alternatively: Citrate <=> Isocitrate (R01324, EC 4.2.1.3). Catalysed by aconitate hydratase: acnA, Q1W71_22505; aconitate hydratase 2 / 2-methylisocitrate dehydratase: Q1W71_22500.
3) Isocitrate => 2-Oxoglutarate. Isocitrate + NADP+ <=> Oxalosuccinate + NADPH + H+ (R01899, EC 1.1.1.42). Catalysed by isocitrate dehydrogenase: Q1W71_23875. Then: Oxalosuccinate <=> 2-Oxoglutarate + CO2 (R00268, EC 1.1.1.42). Catalysed by isocitrate dehydrogenase: Q1W71_23875. Alternatively: Isocitrate + NADP+ <=> 2-Oxoglutarate + CO2 + NADPH + H+ (R00267, EC 1.1.1.42). Catalysed by isocitrate dehydrogenase: Q1W71_23875.

Proline biosynthesis, glutamate => proline (module M00015, complete in this genome)
1) L-Glutamate => L-Glutamyl 5-phosphate. ATP + L-Glutamate <=> ADP + L-Glutamyl 5-phosphate (R00239, EC 2.7.2.11). Catalysed by glutamate 5-kinase: proB (Q1W71_01855).
2) L-Glutamyl 5-phosphate => L-Glutamate 5-semialdehyde. L-Glutamate 5-semialdehyde + Orthophosphate + NADP+ <=> L-Glutamyl 5-phosphate + NADPH + H+ (R03313, EC 1.2.1.41). Catalysed by glutamate-5-semialdehyde dehydrogenase: Q1W71_01850.
3) L-Glutamate 5-semialdehyde => (S)-1-Pyrroline-5-carboxylate. L-Glutamate 5-semialdehyde <=> (S)-1-Pyrroline-5-carboxylate + H2O (R03314). Non-enzymatic.
4) (S)-1-Pyrroline-5-carboxylate => L-Proline. L-Proline + NADP+ <=> (S)-1-Pyrroline-5-carboxylate + NADPH + H+ (R01251, EC 1.5.1.2). Catalysed by pyrroline-5-carboxylate reductase: proC (Q1W71_16560).

Lysine biosynthesis, succinyl-DAP pathway, aspartate => lysine (module M00016, partly present)
1) L-Aspartate => 4-Phospho-L-aspartate. Reaction R00480 (Q1W71_15015, thrA, Q1W71_19720), as in step 1 of module M00527.
2) 4-Phospho-L-aspartate => L-Aspartate 4-semialdehyde. Reaction R02291 (Q1W71_18865), as in step 2 of module M00527.
3) L-Aspartate 4-semialdehyde => (2S,4S)-4-Hydroxy-2,3,4,5-tetrahydrodipicolinate. Reaction R10147 (dapA), as in step 3 of module M00527.
4) (2S,4S)-4-Hydroxy-2,3,4,5-tetrahydrodipicolinate => 2,3,4,5-Tetrahydrodipicolinate. Reaction R04198 (Q1W71_04780, dapB), as in step 4 of module M00527. Alternatively: Reaction R04199 (Q1W71_04780, dapB), as in step 4 of module M00527.
5) 2,3,4,5-Tetrahydrodipicolinate => N-Succinyl-2-L-amino-6-oxoheptanedioate. Succinyl-CoA + 2,3,4,5-Tetrahydrodipicolinate + H2O <=> CoA + N-Succinyl-2-L-amino-6-oxoheptanedioate (R04365, EC 2.3.1.117). Catalysed by 2,3,4,5-tetrahydropyridine-2,6-dicarboxylate N-succinyltransferase: Q1W71_00665.
6) N-Succinyl-2-L-amino-6-oxoheptanedioate => N-Succinyl-LL-2,6-diaminoheptanedioate. N-Succinyl-LL-2,6-diaminoheptanedioate + 2-Oxoglutarate <=> N-Succinyl-2-L-amino-6-oxoheptanedioate + L-Glutamate (R04475, EC 2.6.1.17). Catalysed by acetylornithine/N-succinyldiaminopimelate aminotransferase: Q1W71_01010, Q1W71_01840.
7) N-Succinyl-LL-2,6-diaminoheptanedioate => LL-2,6-Diaminoheptanedioate. Reaction R02734. No gene is listed for this step.
8) LL-2,6-Diaminoheptanedioate => meso-2,6-Diaminoheptanedioate. Reaction R02735 (dapF), as in step 6 of module M00527.
9) meso-2,6-Diaminoheptanedioate => L-Lysine. Reaction R00451 (lysA), as in step 7 of module M00527.

Valine/isoleucine biosynthesis, pyruvate => valine / 2-oxobutanoate => isoleucine (module M00019, partly present)
1) Pyruvate => (S)-2-Acetolactate. (S)-2-Acetolactate + CO2 <=> 2 Pyruvate (R00226, EC 2.2.1.6). Catalysed by acetolactate synthase I/II/III large subunit: ilvB (Q1W71_04670); acetolactate synthase I/III small subunit: ilvN (Q1W71_04675).
2) (S)-2-Acetolactate <=> 3-Hydroxy-3-methyl-2-oxobutanoic acid (R05071, EC 1.1.1.86). Catalysed by ketol-acid reductoisomerase: ilvC (Q1W71_04680).
3) 3-Hydroxy-3-methyl-2-oxobutanoic acid => (R)-2,3-Dihydroxy-3-methylbutanoate. (R)-2,3-Dihydroxy-3-methylbutanoate + NADP+ <=> 3-Hydroxy-3-methyl-2-oxobutanoic acid + NADPH + H+ (R04440, EC 1.1.1.86). Catalysed by ketol-acid reductoisomerase: ilvC.
Alternative to steps 2-3: (S)-2-Acetolactate => (R)-2,3-Dihydroxy-3-methylbutanoate. (R)-2,3-Dihydroxy-3-methylbutanoate + NADP+ <=> (S)-2-Acetolactate + NADPH + H+ (R04439, EC 1.1.1.86). Catalysed by ketol-acid reductoisomerase: ilvC.
4) (R)-2,3-Dihydroxy-3-methylbutanoate => 3-Methyl-2-oxobutanoic acid. Reaction R04441. No gene is listed for this step.
5) 3-Methyl-2-oxobutanoic acid <=> L-Valine. L-Valine + 2-Oxoglutarate <=> 3-Methyl-2-oxobutanoic acid + L-Glutamate (R01214, EC 2.6.1.42). Catalysed by branched-chain amino acid aminotransferase: Q1W71_09950, Q1W71_12675.
6) New starting compound: 2-Oxobutanoate => (S)-2-Aceto-2-hydroxybutanoate. Pyruvate + 2-Oxobutanoate <=> (S)-2-Aceto-2-hydroxybutanoate + CO2 (R08648, EC 2.2.1.6). Catalysed by acetolactate synthase I/II/III large subunit: ilvB; acetolactate synthase I/III small subunit: ilvN.
7) (S)-2-Aceto-2-hydroxybutanoate <=> (R)-3-Hydroxy-3-methyl-2-oxopentanoate (R05069, EC 1.1.1.86). Catalysed by ketol-acid reductoisomerase: ilvC.
8) (R)-3-Hydroxy-3-methyl-2-oxopentanoate => (R)-2,3-Dihydroxy-3-methylpentanoate. (R)-2,3-Dihydroxy-3-methylpentanoate + NADP+ <=> (R)-3-Hydroxy-3-methyl-2-oxopentanoate + NADPH + H+ (R05068, EC 1.1.1.86). Catalysed by ketol-acid reductoisomerase: ilvC.
9) (R)-2,3-Dihydroxy-3-methylpentanoate => (S)-3-Methyl-2-oxopentanoic acid. Reaction R05070. No gene is listed for this step.
10) (S)-3-Methyl-2-oxopentanoic acid <=> L-Isoleucine. L-Isoleucine + 2-Oxoglutarate <=> (S)-3-Methyl-2-oxopentanoic acid + L-Glutamate (R02199, EC 2.6.1.42). Catalysed by branched-chain amino acid aminotransferase: Q1W71_09950, Q1W71_12675.

Methionine biosynthesis, aspartate => homoserine => methionine (module M00017, partly present)
1) L-Aspartate => 4-Phospho-L-aspartate. Reaction R00480 (Q1W71_15015, thrA, Q1W71_19720), as in step 1 of module M00527.
2) 4-Phospho-L-aspartate => L-Aspartate 4-semialdehyde. Reaction R02291 (Q1W71_18865), as in step 2 of module M00527.
3) L-Aspartate 4-semialdehyde => L-Homoserine. Reaction R01773 (thrA, Q1W71_19720), as in step 3 of module M00018. Alternatively: Reaction R01775 (thrA, Q1W71_19720), as in step 3 of module M00018.
4) L-Homoserine => O-Succinyl-L-homoserine. Reaction R01777. No gene is listed for this step.
5) O-Succinyl-L-homoserine => L-Cystathionine. Reaction R03260. No gene is listed for this step.
6) From the product of step 3: L-Homoserine => O-Phospho-L-homoserine. Reaction R01771 (Q1W71_00925), as in step 4 of module M00018.
7) O-Phospho-L-homoserine => L-Cystathionine. Reaction R13363. No gene is listed for this step.
8) L-Cystathionine => L-Homocysteine. L-Cystathionine + H2O <=> L-Homocysteine + Ammonia + Pyruvate (R01286, EC 4.4.1.13). Catalysed by cysteine-S-conjugate beta-lyase: Q1W71_15895; cysteine-S-conjugate beta-lyase: Q1W71_05540.
9) L-Homocysteine => L-Methionine. 5-Methyltetrahydrofolate + L-Homocysteine <=> Tetrahydrofolate + L-Methionine (R00946, EC 2.1.1.13). Catalysed by 5-methyltetrahydrofolate--homocysteine methyltransferase: metH (Q1W71_19815). Alternatively: 5-Methyltetrahydropteroyltri-L-glutamate + L-Homocysteine <=> Tetrahydropteroyltri-L-glutamate + L-Methionine (R04405, EC 2.1.1.14). Catalysed by 5-methyltetrahydropteroyltriglutamate--homocysteine methyltransferase: metE (Q1W71_19880), Q1W71_23280.

Arginine biosynthesis, glutamate => acetylcitrulline => arginine (module M00845, partly present)
1) L-Glutamate => N-Acetyl-L-glutamate. Reaction R00259. No gene is listed for this step.
2) N-Acetyl-L-glutamate => N-Acetyl-L-glutamate 5-phosphate. ATP + N-Acetyl-L-glutamate <=> ADP + N-Acetyl-L-glutamate 5-phosphate (R02649, EC 2.7.2.8). Catalysed by acetylglutamate kinase: argB (Q1W71_01865).
3) N-Acetyl-L-glutamate 5-phosphate => N-Acetyl-L-glutamate 5-semialdehyde. N-Acetyl-L-glutamate 5-semialdehyde + Orthophosphate + NADP+ <=> N-Acetyl-L-glutamate 5-phosphate + NADPH + H+ (R03443, EC 1.2.1.38). Catalysed by N-acetyl-gamma-glutamyl-phosphate reductase: argC (Q1W71_01835).
4) N-Acetyl-L-glutamate 5-semialdehyde => N-Acetylornithine. N-Acetylornithine + 2-Oxoglutarate <=> N-Acetyl-L-glutamate 5-semialdehyde + L-Glutamate (R02283, EC 2.6.1.11). Catalysed by acetylornithine/N-succinyldiaminopimelate aminotransferase: Q1W71_01010, Q1W71_01840.
5) N-Acetylornithine + Carbamoyl phosphate => N-Acetyl-L-citrulline. Reaction R07245. No gene is listed for this step.
6) N-Acetyl-L-citrulline => L-Citrulline. N-Acetyl-L-citrulline + H2O <=> Acetate + L-Citrulline (R09107, EC 3.5.1.16). Catalysed by acetylornithine deacetylase: Q1W71_01870.
7) L-Citrulline + L-Aspartate => N-(L-Arginino)succinate. ATP + L-Citrulline + L-Aspartate <=> AMP + Diphosphate + N-(L-Arginino)succinate (R01954, EC 6.3.4.5). Catalysed by argininosuccinate synthase: Q1W71_01830.
8) N-(L-Arginino)succinate => L-Arginine + Fumarate. N-(L-Arginino)succinate <=> Fumarate + L-Arginine (R01086, EC 4.3.2.1). Catalysed by argininosuccinate lyase: argH (Q1W71_01875).

Shikimate pathway, phosphoenolpyruvate + erythrose-4P => chorismate (module M00022, partly present)
1) Phosphoenolpyruvate + D-Erythrose 4-phosphate => 2-Dehydro-3-deoxy-D-arabino-heptonate 7-phosphate. Reaction R01826. No gene is listed for this step.
2) 2-Dehydro-3-deoxy-D-arabino-heptonate 7-phosphate => 3-Dehydroquinate. 2-Dehydro-3-deoxy-D-arabino-heptonate 7-phosphate <=> 3-Dehydroquinate + Orthophosphate (R03083, EC 4.2.3.4). Catalysed by 3-dehydroquinate synthase: aroB (Q1W71_05010).
3) 3-Dehydroquinate => 3-Dehydroshikimate. 3-Dehydroquinate <=> 3-Dehydroshikimate + H2O (R03084, EC 4.2.1.10). Catalysed by 3-dehydroquinate dehydratase II: aroQ (Q1W71_12610).
4) 3-Dehydroshikimate => Shikimate. Reaction R02413. No gene is listed for this step.
5) Shikimate => Shikimate 3-phosphate. ATP + Shikimate <=> ADP + Shikimate 3-phosphate (R02412, EC 2.7.1.71). Catalysed by shikimate kinase: Q1W71_11725.
6) Shikimate 3-phosphate => 5-O-(1-Carboxyvinyl)-3-phosphoshikimate. Phosphoenolpyruvate + Shikimate 3-phosphate <=> Orthophosphate + 5-O-(1-Carboxyvinyl)-3-phosphoshikimate (R03460, EC 2.5.1.19). Catalysed by 3-phosphoshikimate 1-carboxyvinyltransferase: aroA (Q1W71_14855).
7) 5-O-(1-Carboxyvinyl)-3-phosphoshikimate => Chorismate. 5-O-(1-Carboxyvinyl)-3-phosphoshikimate <=> Chorismate + Orthophosphate (R01714, EC 4.2.3.5). Catalysed by chorismate synthase: aroC (Q1W71_08875).

Phenylalanine biosynthesis, chorismate => phenylpyruvate => phenylalanine (module M00024, partly present)
1) Chorismate <=> Prephenate (R01715, EC 5.4.99.5). Catalysed by chorismate mutase: Q1W71_14895.
2) Prephenate => Phenylpyruvate. Prephenate <=> Phenylpyruvate + H2O + CO2 (R01373, EC 4.2.1.51). Catalysed by prephenate dehydratase: Q1W71_14910.
3) Phenylpyruvate => L-Phenylalanine. L-Phenylalanine + 2-Oxoglutarate <=> Phenylpyruvate + L-Glutamate (R00694, EC 2.6.1.1, 2.6.1.9). Catalysed by aspartate aminotransferase: Q1W71_21025, Q1W71_24270; histidinol-phosphate aminotransferase: hisC.

Tyrosine biosynthesis, chorismate => HPP => tyrosine (module M00025, partly present)
1) Chorismate => Prephenate. Reaction R01715 (Q1W71_14895), as in step 1 of module M00024.
2) Prephenate => 3-(4-Hydroxyphenyl)pyruvate. Prephenate + NAD+ <=> 3-(4-Hydroxyphenyl)pyruvate + CO2 + NADH + H+ (R01728, EC 1.3.1.12). Catalysed by prephenate dehydrogenase: Q1W71_14900.
3) 3-(4-Hydroxyphenyl)pyruvate => L-Tyrosine. L-Tyrosine + 2-Oxoglutarate <=> 3-(4-Hydroxyphenyl)pyruvate + L-Glutamate (R00734, EC 2.6.1.1, 2.6.1.9). Catalysed by aspartate aminotransferase: Q1W71_21025, Q1W71_24270; histidinol-phosphate aminotransferase: hisC.

Formaldehyde assimilation, ribulose monophosphate pathway (module M00345, partly present)
1) D-Ribulose 5-phosphate + Formaldehyde <=> D-arabino-Hex-3-ulose 6-phosphate. Reaction R05338. No gene is listed for this step.
2) D-arabino-Hex-3-ulose 6-phosphate <=> D-Fructose 6-phosphate. Reaction R05339. No gene is listed for this step.
3) D-Fructose 6-phosphate <=> D-Fructose 1,6-bisphosphate. ATP + D-Fructose 6-phosphate <=> ADP + D-Fructose 1,6-bisphosphate (R00756, EC 2.7.1.11). Catalysed by 6-phosphofructokinase 1: pfkA (Q1W71_08950); 6-phosphofructokinase 2: Q1W71_16300.
4) D-Fructose 1,6-bisphosphate <=> D-Glyceraldehyde 3-phosphate. D-Fructose 1,6-bisphosphate <=> Glycerone phosphate + D-Glyceraldehyde 3-phosphate (R01068, EC 4.1.2.13). Catalysed by fructose-bisphosphate aldolase, class I: Q1W71_17015; fructose-bisphosphate aldolase, class II: fbaA (Q1W71_19565).

Further reactions
L-Threonine => 2-Oxobutanoate. L-Threonine <=> 2-Oxobutanoate + Ammonia (R00996, EC 4.3.1.19). Catalysed by threonine dehydratase: ilvA (Q1W71_22230).
L-Methionine => S-Adenosyl-L-methionine. Orthophosphate + Diphosphate + S-Adenosyl-L-methionine <=> ATP + L-Methionine + H2O (R00177, EC 2.5.1.6). Catalysed by S-adenosylmethionine synthetase: metK (Q1W71_19705).
S-Adenosyl-L-homocysteine => S-Ribosyl-L-homocysteine. S-Adenosyl-L-homocysteine + H2O <=> S-Ribosyl-L-homocysteine + Adenine (R00194, EC 3.2.2.9). Catalysed by adenosylhomocysteine nucleosidase: Q1W71_05800.
N-Acetylornithine => L-Ornithine. N-Acetylornithine + H2O <=> Acetate + L-Ornithine (R00669, EC 3.5.1.16). Catalysed by acetylornithine deacetylase: Q1W71_01870.
L-Arginine => L-Ornithine + Urea. L-Arginine + H2O <=> L-Ornithine + Urea (R00551, EC 3.5.3.1). Catalysed by arginase: Q1W71_09555.
L-Arogenate => L-Phenylalanine. L-Arogenate <=> L-Phenylalanine + H2O + CO2 (R00691, EC 4.2.1.51). Catalysed by prephenate dehydratase: Q1W71_14910.
L-Serine => O-Acetyl-L-serine. L-Serine + Acetyl-CoA <=> O-Acetyl-L-serine + CoA (R00586, EC 2.3.1.30). Catalysed by serine O-acetyltransferase: epsC (Q1W71_00585).
L-Serine + L-Homocysteine => L-Cystathionine. L-Serine + L-Homocysteine <=> L-Cystathionine + H2O (R01290, EC 4.2.1.22). Catalysed by cystathionine beta-synthase: Q1W71_00825, Q1W71_22360.
D-Ribose 5-phosphate => 5-Phospho-alpha-D-ribose 1-diphosphate. ATP + D-Ribose 5-phosphate <=> AMP + 5-Phospho-alpha-D-ribose 1-diphosphate (R01049, EC 2.7.6.1). Catalysed by ribose-phosphate pyrophosphokinase: prs (Q1W71_16125), Q1W71_17890.
3-Methyl-2-oxobutanoic acid => alpha-Isopropylmalate. alpha-Isopropylmalate + CoA <=> Acetyl-CoA + 3-Methyl-2-oxobutanoic acid + H2O (R01213, EC 2.3.3.13). Catalysed by 2-isopropylmalate synthase: Q1W71_04655.
alpha-Isopropylmalate => (2R,3S)-3-Isopropylmalate. (2R,3S)-3-Isopropylmalate <=> alpha-Isopropylmalate (R10170, EC 4.2.1.33). Catalysed by 3-isopropylmalate/(R)-2-methylmalate dehydratase large subunit: leuC; 3-isopropylmalate/(R)-2-methylmalate dehydratase small subunit: leuD.
(2R,3S)-3-Isopropylmalate => 4-Methyl-2-oxopentanoate. (2R,3S)-3-Isopropylmalate + NAD+ <=> 4-Methyl-2-oxopentanoate + CO2 + NADH + H+ (R10052, EC 1.1.1.85). Catalysed by 3-isopropylmalate dehydrogenase: leuB.
L-Aspartate <=> Oxaloacetate. L-Aspartate + 2-Oxoglutarate <=> Oxaloacetate + L-Glutamate (R00355, EC 2.6.1.1). Catalysed by aspartate aminotransferase: Q1W71_21025, Q1W71_24270.
L-Aspartate => L-Asparagine. ATP + L-Aspartate + L-Glutamine + H2O <=> AMP + Diphosphate + L-Asparagine + L-Glutamate (R00578, EC 6.3.5.4). Catalysed by asparagine synthase (glutamine-hydrolysing): asnB (Q1W71_24220), asnB (Q1W71_24225).
L-Glutamate => L-Glutamine. ATP + L-Glutamate + Ammonia <=> ADP + Orthophosphate + L-Glutamine (R00253, EC 6.3.1.2). Catalysed by glutamine synthetase: Q1W71_24640, Q1W71_24645.
L-Glutamine => L-Glutamate. 2 L-Glutamate + NADP+ <=> L-Glutamine + 2-Oxoglutarate + NADPH + H+ (R00114, EC 1.4.1.13). Catalysed by glutamate synthase (NADPH) large chain: gltB (Q1W71_23795); glutamate synthase (NADPH) small chain: Q1W71_23790.
L-Threonine <=> Glycine. L-Threonine <=> Glycine + Acetaldehyde (R00751, EC 4.1.2.48). Catalysed by threonine aldolase: Q1W71_00810.
Glycine <=> L-Serine. 5,10-Methylenetetrahydrofolate + Glycine + H2O <=> Tetrahydrofolate + L-Serine (R00945, EC 2.1.2.1). Catalysed by glycine hydroxymethyltransferase: glyA (Q1W71_01960).
L-Serine => Pyruvate. L-Serine <=> Pyruvate + Ammonia (R00220, EC 4.3.1.17, 4.3.1.19). Catalysed by L-serine dehydratase: Q1W71_09675; threonine dehydratase: ilvA.
(S)-1-Pyrroline-5-carboxylate => L-Proline. L-Proline + NAD+ <=> (S)-1-Pyrroline-5-carboxylate + NADH + H+ (R01248, EC 1.5.1.2). Catalysed by pyrroline-5-carboxylate reductase: proC.
L-Phenylalanine => L-Tyrosine. Tetrahydrobiopterin + L-Phenylalanine + Oxygen <=> Dihydrobiopterin + L-Tyrosine + H2O (R01795, EC 1.14.16.1). Catalysed by phenylalanine-4-hydroxylase: Q1W71_22210.
O-Acetyl-L-serine => S-Sulfo-L-cysteine. O-Acetyl-L-serine + Thiosulfate <=> S-Sulfo-L-cysteine + Acetate (R03132, EC 2.5.1.144). Catalysed by S-sulfo-L-cysteine synthase (O-acetyl-L-serine-dependent): cysM (Q1W71_00580).
L-Histidinol => L-Histidine. L-Histidinol + 2 NAD+ + H2O <=> L-Histidine + 2 NADH + 2 H+ (R01158, EC 1.1.1.23). Catalysed by histidinol dehydrogenase: hisD.
L-Leucine <=> 4-Methyl-2-oxopentanoate. L-Leucine + 2-Oxoglutarate <=> 4-Methyl-2-oxopentanoate + L-Glutamate (R01090, EC 2.6.1.42). Catalysed by branched-chain amino acid aminotransferase: Q1W71_09950, Q1W71_12675.

Modules complete in this genome
Lysine biosynthesis, DAP aminotransferase pathway, aspartate => lysine (M00527)
Serine biosynthesis, glycerate-3P => serine (M00020)
Tryptophan biosynthesis, chorismate => tryptophan (M00023)
Histidine biosynthesis, PRPP => histidine (M00026)
Citrate cycle, first carbon oxidation, oxaloacetate => 2-oxoglutarate (M00010)
Glycolysis, core module involving three-carbon compounds (M00002)
PRPP biosynthesis, ribose-5P => PRPP (M00005)
Pentose phosphate pathway, non-oxidative phase, fructose-6P => ribose-5P (M00007)
Proline biosynthesis, glutamate => proline (M00015)
Threonine biosynthesis, aspartate => homoserine => threonine (M00018)
Isoleucine biosynthesis, pyruvate => 2-oxobutanoate (M00535)
Leucine biosynthesis, 2-oxoisovalerate => 2-oxoisocaproate (M00432)
